Benzoxazinoid biosynthesis in Acinetobacter baumannii (strain AB307-0294)
Subsystem of Path2Models BMID000000140684, a genome-scale metabolic model of Acinetobacter baumannii (strain AB307-0294). It holds 1 reaction and 4 genes.
The model assigns no subsystems; reactions are grouped by the KEGG pathway of their KEGG reaction, so a group may be only a fragment of its pathway. Arrows are two-way because the pipeline did not curate directions.

1. (1S,2R)-1-C-(indol-3-yl)glycerol 3-phosphate D-glyceraldehyde-3-phosphate-lyase (MNXR5141_i), EC 4.1.2.8, 4.2.1.20
   indole + D-glyceraldehyde 3-phosphate <-> (1S,2R)-1-C-(indol-3-yl)glycerol 3-phosphate(2-)  (intracellular)
   Genes: ABBFA_000592 or MetaCyc_GKC3_593_MONOMER or MetaCyc_GKC3_598_MONOMER or MetaCyc_GKC3_1808_MONOMER

Genes: ABBFA_000592, MetaCyc_GKC3_593_MONOMER, MetaCyc_GKC3_598_MONOMER, MetaCyc_GKC3_1808_MONOMER